HOP92 (SysBioChalmers/EnzymeConstrained_humanModels): Sulfur metabolism
Organism: Homo sapiens
5 reactions and 6 genes.

1. HMR_3861, EC 2.6.1.1
   3-sulfinoalanine + AKG + H+ -> 3-sulfinylpyruvic acid + glutamate  (cytosol)
   Genes: GOT1

2. Histamine N-Methyltransferase, EC 2.1.1.8
   SAM + THF -> 5-methyl-THF + SAH  (cytosol)
   Genes: HNMT

3. HMR_4084, EC 3.1.3.7
   H2O + PAP -> AMP + Pi  (cytosol)
   Genes: BPNT2 or BPNT1
   Evidence: PMID 10224133

4. HMR_4187, EC 3.1.3.7
   H2O + PAPS -> adenylyl sulfate + Pi  (cytosol)
   Genes: BPNT2 or BPNT1
   Evidence: PMID 10224133

5. S-Adenosyl-L-Methionine:Sarcosine N-Methyltransferase, EC 1.5.8.4
   dimethylglycine + H+ + SAH -> SAM + sarcosine  (cytosol)
   Genes: SARDH or DMGDH